Nitrogen cycle - Chlorobium chlorochromatii
KEGG pathway cch01310
Organism: Chlorobium chlorochromatii (Prokaryotes > Bacteria > Chlorobiota > Chlorobium)
Projected from a reference pathway through KEGG orthologs, so not all of it need apply to this organism.
Class: Pathway map

Reactions:
* Nitrogen => Ammonia. 16 ATP + Nitrogen + 8 Reduced ferredoxin + 8 H+ + 16 H2O <=> 16 Orthophosphate + 16 ADP + 8 Oxidized ferredoxin + 2 Ammonia + Hydrogen (R05185, EC 1.18.6.1). Catalysed by nitrogenase molybdenum-iron protein alpha chain: Cag_1247; nitrogenase iron protein NifH: Cag_1244; nitrogenase molybdenum-iron protein beta chain: Cag_1248.

Modules complete in this genome:
* Nitrogen fixation, nitrogen => ammonia (M00175)
